One subsystem of 1528099.142 (emmamglass/ProbioticsAndWomensHealth), a genome-scale metabolic model of Lawsonella clevelandensis: 11 reactions and 16 genes.
The model file names no subsystems; reactions are grouped by the subsystem or pathway that their identifiers have in BiGG, VMH, KEGG or MetaCyc, so a group may be only a fragment of its pathway.
Identifiers like rbar:AWN76_004235 are KEGG genes, often of other species, which seem to stand in for this genome's matching genes.

1. maltose glucohydrolase, EC 3.2.1.20
   Maltose + H2O ⇌ 2 ALPHA-D-GLUCOSE  (cytosol)
   Genes: rbar:AWN76_004235 or pbu:L21SP3_01632

2. R06088, EC 3.2.1.20, 3.2.1.26, 3.2.1.48
   H2O + Sucrose ⇌ FRUCTOSE + ALPHA-D-GLUCOSE  (cytosol)
   Genes: rbar:AWN76_004235 or pbu:L21SP3_01632

3. Alpha,Alpha-Trehalose:Orthophosphate Beta-D-Glucosyltransferase, EC 2.4.1.64
   beta-D-Glucose 1-phosphate + ALPHA-D-GLUCOSE → Phosphate + TRHL  (cytosol)
   Genes: cbq:AL705_03385

4. R06228, EC 3.1.3.12
   Trehalose 6-phosphate + H2O ⇌ TRHL + Phosphate  (cytosol)
   Genes: gsb:GSUB_09290 or orn:DV701_15705

5. beta-D-Glucose 1-phosphate 1,6-phosphomutase, EC 5.4.2.6
   beta-D-Glucose 1-phosphate ⇌ beta-D-Glucose 6-phosphate  (cytosol)
   Genes: hyh:D3Y59_03925

6. D-Glucoside glucohydrolase, EC 3.2.1.21
   D-Glucoside + H2O ⇌ D-Glucose + ROH  (cytosol)
   Genes: cbq:AL705_00805 or mfol:DXT68_14260 or cbq:AL705_06065 or cbq:AL705_00800

7. Cellobiose Glucohydrolase, EC 3.2.1.21
   CELB + H2O ⇌ 2 beta-D-Glucose  (cytosol)
   Genes: cbq:AL705_00805 or mfol:DXT68_14260 or cbq:AL705_06065 or cbq:AL705_00800

8. Adenosine Diphosphate Glucose Pyrophosphorylase, EC 2.7.7.27
   ATP + Glucose-1-phosphate → ADPglucose + PPi  (cytosol)
   Genes: cbq:AL705_01745

9. 1,4-alpha-D-Glucan:orthophosphate alpha-D-glucosyltransferase, EC 2.4.1.1
   Amylose + Glucose-1-phosphate ⇌ Starch + Phosphate  (cytosol)
   Genes: cbq:AL705_07985 or mlu:Mlut_11750 or cbq:AL705_08040

10. UDP glucuronic epimerase, EC 5.1.3.6
   UDPglucuronate ⇌ UDPgalacturonate  (cytosol)
   Genes: deo:CAY53_10930

11. Udpglucose:D-Glucose-6-Phosphate 1-Alpha-D-Glucosyltransferase, Nucleus, EC 2.4.1.15
   UDP-glucose + 6-O-phosphonato-alpha-D-glucopyranose ⇌ UDP + Trehalose 6-phosphate  (cytosol)
   Genes: mgi:Mflv_1566

Subsystem: Starch and sucrose metabolism